Biosynthesis of secondary metabolites - Brucella ceti TE10759-12 (part 2 of 2)
KEGG pathway bcet01110
Organism: Brucella ceti TE10759-12 (Prokaryotes > Bacteria > Alphaproteobacteria > Brucella)
The steps and any description are KEGG's general ones. This genome's genes are matched to them by orthology.
Only part of this genome's gene assignments is listed here.

Further reactions
- Acetyl-CoA <=> Malonyl-CoA. ATP + Acetyl-CoA + HCO3- <=> ADP + Orthophosphate + Malonyl-CoA (R00742, EC 6.4.1.2). Catalysed by acetyl-CoA carboxylase, biotin carboxylase subunit: V910_101076; acetyl-CoA carboxylase carboxyl transferase subunit beta: V910_102038; acetyl-CoA carboxylase biotin carboxyl carrier protein: V910_101075.
- Acetaldehyde <=> Acetate. Acetaldehyde + NAD+ + H2O <=> Acetate + NADH + H+ (R00710, EC 1.2.1.3). Catalysed by aldehyde dehydrogenase (NAD+): V910_200275, V910_200594.
- Acetate <=> Acetyl-CoA. ATP + Acetate + CoA <=> AMP + Diphosphate + Acetyl-CoA (R00235, EC 6.2.1.1). Catalysed by acetyl-CoA synthetase: V910_100231, V910_200789.
- Acetaldehyde <=> Acetate. Acetaldehyde + NADP+ + H2O <=> Acetate + NADPH + H+ (R00711, EC 1.2.1.-). Catalysed by aldehyde dehydrogenase: thcA (V910_101773).
- Malonyl-CoA <=> Dodecanoyl-[acyl-carrier protein]. Malonyl-CoA + Acetyl-CoA <=> Dodecanoyl-[acyl-carrier protein] (R11671). Catalysed by 3-oxoacyl-[acyl-carrier protein] reductase: V910_101502, V910_200062, fabG (V910_200276), V910_200508, V910_200845; enoyl-[acyl-carrier protein] reductase I: V910_101537, V910_101978; [acyl-carrier-protein] S-malonyltransferase: V910_101503.
- L-Aspartate <=> Oxaloacetate. L-Aspartate + 2-Oxoglutarate <=> Oxaloacetate + L-Glutamate (R00355, EC 2.6.1.1). Catalysed by aspartate aminotransferase: V910_100509.
- Oxaloacetate <=> Phosphoenolpyruvate. ATP + Oxaloacetate <=> ADP + Phosphoenolpyruvate + CO2 (R00341, EC 4.1.1.49). Catalysed by phosphoenolpyruvate carboxykinase (ATP): pckA (V910_102052).
- Phosphoenolpyruvate + Glycerone <=> Pyruvate + Glycerone phosphate (R01012, EC 2.7.1.121). Catalysed by phosphoenolpyruvate---glycerone phosphotransferase subunit DhaK: V910_100393, V910_100395.
- Pyruvate <=> Acetyl-CoA. Pyruvate + CoA + NAD+ <=> Acetyl-CoA + CO2 + NADH + H+ (R00209, EC 1.2.1.104). Catalysed by pyruvate dehydrogenase E1 component subunit alpha: V910_100858; pyruvate dehydrogenase E1 component subunit beta: V910_100859; dihydrolipoyl dehydrogenase: V910_100136, lpdA-2, lpdA; pyruvate dehydrogenase E2 component (dihydrolipoyllysine-residue acetyltransferase): V910_100860, V910_200058.
- 4-Coumarate <=> 4-Hydroxystyrene. 4-Coumarate <=> 4-Hydroxystyrene + CO2 (R02952, EC 4.1.1.102). Catalysed by flavin prenyltransferase: V910_200919.
- L-Tyrosine <=> 3-(4-Hydroxyphenyl)pyruvate. L-Tyrosine + 2-Oxoglutarate <=> 3-(4-Hydroxyphenyl)pyruvate + L-Glutamate (R00734, EC 2.6.1.1, 2.6.1.9). Catalysed by aspartate aminotransferase: V910_100509; histidinol-phosphate aminotransferase: V910_100076, V910_101336.
- Dimethylallyl diphosphate <=> tRNA containing 6-isopentenyladenosine. Dimethylallyl diphosphate + tRNA adenine <=> Diphosphate + tRNA containing 6-isopentenyladenosine (R01122, EC 2.5.1.75). Catalysed by tRNA dimethylallyltransferase: V910_100610.
- Dimethylallyl diphosphate <=> 1-Hydroxy-2-methyl-2-butenyl 4-diphosphate. Dimethylallyl diphosphate + 2 Oxidized ferredoxin + H2O <=> 1-Hydroxy-2-methyl-2-butenyl 4-diphosphate + 2 Reduced ferredoxin + 2 H+ (R08210, EC 1.17.7.4). Catalysed by 4-hydroxy-3-methylbut-2-en-1-yl diphosphate reductase: ispH.
- Menaquinone <=> Menaquinol. Menaquinone + H+ + NADH <=> Menaquinol + NAD+ (R02964, EC 1.6.5.2). Catalysed by NAD(P)H dehydrogenase (quinone): V910_100942.
- Isochorismate <=> (2S,3S)-2,3-Dihydro-2,3-dihydroxybenzoate. Isochorismate + H2O <=> (2S,3S)-2,3-Dihydro-2,3-dihydroxybenzoate + Pyruvate (R03037, EC 3.3.2.1). Catalysed by bifunctional isochorismate lyase / aryl carrier protein: V910_200078.
- (2S,3S)-2,3-Dihydro-2,3-dihydroxybenzoate <=> 2,3-Dihydroxybenzoate. (2S,3S)-2,3-Dihydro-2,3-dihydroxybenzoate + NAD+ <=> 2,3-Dihydroxybenzoate + NADH + H+ (R01505, EC 1.3.1.28). Catalysed by 2,3-dihydro-2,3-dihydroxybenzoate dehydrogenase: V910_200079.
- 2,3-Dihydroxybenzoate <=> Enterochelin. 6 ATP + 3 2,3-Dihydroxybenzoate + 3 L-Serine <=> Enterochelin + 6 AMP + 6 Diphosphate (R07644, EC 6.3.2.14). Catalysed by bifunctional isochorismate lyase / aryl carrier protein: V910_200078; enterobactin synthetase component D / holo-[acyl-carrier protein] synthase: entD (V910_200080); 2,3-dihydroxybenzoate---[aryl-carrier protein] ligase: entE (V910_200077); L-serine---[L-seryl-carrier protein] ligase: V910_200075.
- Phylloquinol <=> Phylloquinone. Phylloquinone + NADH + H+ <=> Phylloquinol + NAD+ (R03816, EC 1.6.5.2). Catalysed by NAD(P)H dehydrogenase (quinone): V910_100942.
- 2-Oxoglutarate <=> Succinyl-CoA. 2-Oxoglutarate + CoA + NAD+ <=> Succinyl-CoA + CO2 + NADH + H+ (R08549, EC 1.2.1.105). Catalysed by 2-oxoglutarate dehydrogenase E1 component: V910_100131; dihydrolipoyl dehydrogenase: V910_100136, lpdA-2, lpdA; 2-oxoglutarate dehydrogenase E2 component (dihydrolipoamide succinyltransferase): V910_100132.
- L-Glutamate <=> 2-Oxoglutarate. 2 L-Glutamate + NADP+ <=> L-Glutamine + 2-Oxoglutarate + NADPH + H+ (R00114, EC 1.4.1.13). Catalysed by glutamate synthase (NADPH) large chain: gltB (V910_200041); glutamate synthase (NADPH) small chain: V910_200040.
- L-Glutamate <=> L-Glutamyl 5-phosphate. ATP + L-Glutamate <=> ADP + L-Glutamyl 5-phosphate (R00239, EC 2.7.2.11). Catalysed by glutamate 5-kinase: V910_100201.
- L-Glutamate <=> N-Acetyl-L-glutamate. Acetyl-CoA + L-Glutamate <=> CoA + N-Acetyl-L-glutamate (R00259, EC 2.3.1.1). Catalysed by glutamate N-acetyltransferase / amino-acid N-acetyltransferase: argJ (V910_100116).
- N-Acetyl-L-glutamate <=> N-Acetyl-L-glutamate 5-phosphate. ATP + N-Acetyl-L-glutamate <=> ADP + N-Acetyl-L-glutamate 5-phosphate (R02649, EC 2.7.2.8). Catalysed by acetylglutamate kinase: V910_200266.
- Uroporphyrinogen I <=> Coproporphyrinogen I. Uroporphyrinogen I <=> Coproporphyrinogen I + 4 CO2 (R04972, EC 4.1.1.37). Catalysed by uroporphyrinogen decarboxylase: V910_100001.
- Heme <=> Heme O. Heme + H2O + trans,trans-Farnesyl diphosphate <=> Heme O + Diphosphate (R07411, EC 2.5.1.141). Catalysed by heme o synthase: cyoE (V910_101491).
- Heme O <=> Heme A. Heme O + H2O + 2 Acceptor <=> Heme A + 2 Reduced acceptor (R07412, EC 1.17.99.9). Catalysed by heme a synthase: V910_101190.
- 3-Phospho-D-glycerate <=> 3-Phospho-D-glyceroyl phosphate. ATP + 3-Phospho-D-glycerate <=> ADP + 3-Phospho-D-glyceroyl phosphate (R01512, EC 2.7.2.3). Catalysed by phosphoglycerate kinase: pgk (V910_100300).
- 3-Phospho-D-glycerate <=> 3-Phosphonooxypyruvate. 3-Phospho-D-glycerate + NAD+ <=> 3-Phosphonooxypyruvate + NADH + H+ (R01513, EC 1.1.1.95). Catalysed by D-3-phosphoglycerate dehydrogenase / 2-oxoglutarate reductase: V910_100340, V910_200787.
- L-Serine <=> Pyruvate. L-Serine <=> Pyruvate + Ammonia (R00220, EC 4.3.1.17, 4.3.1.19). Catalysed by L-serine dehydratase: V910_100814; threonine dehydratase: V910_100940.
- L-Serine <=> O-Phospho-L-serine. O-Phospho-L-serine + H2O <=> L-Serine + Orthophosphate (R00582, EC 3.1.3.3). Catalysed by phosphoserine phosphatase: V910_100609.
- O-Phospho-L-serine <=> 3-Phosphonooxypyruvate. O-Phospho-L-serine + 2-Oxoglutarate <=> 3-Phosphonooxypyruvate + L-Glutamate (R04173, EC 2.6.1.52). Catalysed by phosphoserine aminotransferase: V910_100339.
- L-Cystathionine <=> L-Homocysteine. L-Cystathionine + H2O <=> L-Homocysteine + Ammonia + Pyruvate (R01286, EC 4.4.1.13). Catalysed by cysteine-S-conjugate beta-lyase: metC (V910_101232).
- L-Homocysteine <=> L-Methionine. 5-Methyltetrahydrofolate + L-Homocysteine <=> Tetrahydrofolate + L-Methionine (R00946, EC 2.1.1.13). Catalysed by 5-methyltetrahydrofolate--homocysteine methyltransferase: metH (V910_101785).
- 2-(2'-Methylthio)ethylmalic acid <=> 3-(2'-Methylthio)ethylmalic acid (R08620, EC 4.2.1.170). Catalysed by 3-isopropylmalate/(R)-2-methylmalate dehydratase large subunit: V910_100149.
- 2-Oxo-5-methylthiopentanoic acid <=> Homomethionine. 2-Oxo-5-methylthiopentanoic acid + L-Amino acid <=> Homomethionine + 2-Oxo acid (R08622, EC 2.6.1.-). Catalysed by branched-chain amino acid aminotransferase: V910_200598.
- D-Glycerate <=> 2-Phospho-D-glycerate. D-Glycerate + ATP <=> 2-Phospho-D-glycerate + ADP (R08572, EC 2.7.1.165). Catalysed by glycerate 2-kinase: V910_101592.
- 2-Phospho-D-glycerate <=> Phosphoenolpyruvate. 2-Phospho-D-glycerate <=> Phosphoenolpyruvate + H2O (R00658, EC 4.2.1.11). Catalysed by enolase 1/2/3: V910_100855.
- 2-Phospho-D-glycerate <=> 3-Phospho-D-glycerate (R01518, EC 5.4.2.11). Catalysed by 2,3-bisphosphoglycerate-dependent phosphoglycerate mutase: V910_200242.
- Ammonia <=> L-Glutamine. L-Glutamine + H2O <=> L-Glutamate + Ammonia (R00256, EC 3.5.1.2, 6.3.5.5). Catalysed by glutaminase: V910_200879; carbamoyl-phosphate synthase large subunit: V910_100515; carbamoyl-phosphate synthase small subunit: V910_100520; phosphoribosylformylglycinamidine synthase subunit PurQ / glutaminase: V910_101137.
- L-Proline <=> (S)-1-Pyrroline-5-carboxylate. L-Proline + NAD+ <=> (S)-1-Pyrroline-5-carboxylate + NADH + H+ (R01248, EC 1.5.1.2). Catalysed by pyrroline-5-carboxylate reductase: V910_200503.
- L-Proline <=> (S)-1-Pyrroline-5-carboxylate. L-Proline + NADP+ <=> (S)-1-Pyrroline-5-carboxylate + NADPH + H+ (R01251, EC 1.5.1.2). Catalysed by pyrroline-5-carboxylate reductase: V910_200503.
- L-Proline <=> (S)-1-Pyrroline-5-carboxylate. L-Proline + Quinone <=> (S)-1-Pyrroline-5-carboxylate + Hydroquinone (R01253, EC 1.5.5.2). Catalysed by RHH-type transcriptional regulator, proline utilization regulon repressor / proline dehydrogenase / delta 1-pyrroline-5-carboxylate dehydrogenase: V910_200546.
- ATP + Glycerol <=> ADP + sn-Glycerol 3-phosphate (R00847, EC 2.7.1.30). Catalysed by glycerol kinase: glpK (V910_200796).
- Links D-Glyceraldehyde and D-Glycerate. D-Glyceraldehyde + NAD+ + H2O <=> D-Glycerate + NADH + H+ (R01752, EC 1.2.1.3). Catalysed by aldehyde dehydrogenase (NAD+): V910_200275, V910_200594.
- CDP-diacylglycerol <=> Phosphatidylserine. CDP-diacylglycerol + L-Serine <=> CMP + Phosphatidylserine (R01800, EC 2.7.8.8). Catalysed by CDP-diacylglycerol---serine O-phosphatidyltransferase: V910_101514.
- Phosphatidylserine <=> Phosphatidylethanolamine. Phosphatidylserine <=> Phosphatidylethanolamine + CO2 (R02055, EC 4.1.1.65). Catalysed by phosphatidylserine decarboxylase: V910_101515.
- Phosphatidate <=> CDP-diacylglycerol. CTP + Phosphatidate <=> Diphosphate + CDP-diacylglycerol (R01799, EC 2.7.7.41). Catalysed by phosphatidate cytidylyltransferase: V910_100832.
- CDP-diacylglycerol <=> Phosphatidylcholine. CDP-diacylglycerol + Choline <=> CMP + Phosphatidylcholine (R05794, EC 2.7.8.24). Catalysed by phosphatidylcholine synthase: V910_200681.
- Phosphatidate <=> 1-Acyl-sn-glycerol 3-phosphate. Phosphatidate + CoA <=> 1-Acyl-sn-glycerol 3-phosphate + Acyl-CoA (R02241, EC 2.3.1.51). Catalysed by 1-acyl-sn-glycerol-3-phosphate acyltransferase: V910_100069.
- 1,2-Diacyl-sn-glycerol <=> Phosphatidate. ATP + 1,2-Diacyl-sn-glycerol <=> ADP + Phosphatidate (R02240, EC 2.7.1.107). Catalysed by diacylglycerol kinase (ATP): V910_100977.
- Phosphatidylethanolamine <=> Phosphatidyl-N-methylethanolamine. S-Adenosyl-L-methionine + Phosphatidylethanolamine <=> S-Adenosyl-L-homocysteine + Phosphatidyl-N-methylethanolamine (R02056, EC 2.1.1.17). Catalysed by phosphatidylethanolamine/phosphatidyl-N-methylethanolamine N-methyltransferase: V910_102017.
- Phosphatidyl-N-methylethanolamine <=> Phosphatidyl-N-dimethylethanolamine. S-Adenosyl-L-methionine + Phosphatidyl-N-methylethanolamine <=> S-Adenosyl-L-homocysteine + Phosphatidyl-N-dimethylethanolamine (R03424, EC 2.1.1.71). Catalysed by phosphatidylethanolamine/phosphatidyl-N-methylethanolamine N-methyltransferase: V910_102017.
- Phosphatidyl-N-dimethylethanolamine <=> Phosphatidylcholine. S-Adenosyl-L-methionine + Phosphatidyl-N-dimethylethanolamine <=> S-Adenosyl-L-homocysteine + Phosphatidylcholine (R01320, EC 2.1.1.71). Catalysed by phosphatidylethanolamine/phosphatidyl-N-methylethanolamine N-methyltransferase: V910_102017.
- ADP <=> ATP. ATP + NDP <=> ADP + Nucleoside triphosphate (R00331, EC 2.7.4.6). Catalysed by nucleoside-diphosphate kinase: ndk (V910_101281).
- L-Glutamate 5-semialdehyde <=> L-Glutamyl 5-phosphate. L-Glutamate 5-semialdehyde + Orthophosphate + NADP+ <=> L-Glutamyl 5-phosphate + NADPH + H+ (R03313, EC 1.2.1.41). Catalysed by glutamate-5-semialdehyde dehydrogenase: proA (V910_100202).
- N-Acetyl-L-glutamate 5-semialdehyde <=> N-Acetyl-L-glutamate 5-phosphate. N-Acetyl-L-glutamate 5-semialdehyde + Orthophosphate + NADP+ <=> N-Acetyl-L-glutamate 5-phosphate + NADPH + H+ (R03443, EC 1.2.1.38). Catalysed by N-acetyl-gamma-glutamyl-phosphate reductase: V910_101189.
- L-Ornithine <=> Putrescine. L-Ornithine <=> Putrescine + CO2 (R00670, EC 4.1.1.17). Catalysed by ornithine decarboxylase: V910_201097.
- L-Ornithine <=> L-Proline. L-Ornithine <=> L-Proline + Ammonia (R00671, EC 4.3.1.12). Catalysed by ornithine cyclodeaminase: arcB (V910_200393).
- sn-Glycerol 3-phosphate <=> Glycerone phosphate. sn-Glycerol 3-phosphate + NAD+ <=> Glycerone phosphate + NADH + H+ (R00842, EC 1.1.1.94). Catalysed by glycerol-3-phosphate dehydrogenase (NAD(P)+): V910_100165.
- sn-Glycerol 3-phosphate <=> Glycerone phosphate. sn-Glycerol 3-phosphate + NADP+ <=> Glycerone phosphate + NADPH + H+ (R00844, EC 1.1.1.94). Catalysed by glycerol-3-phosphate dehydrogenase (NAD(P)+): V910_100165.
- sn-Glycerol 3-phosphate <=> Glycerone phosphate. sn-Glycerol 3-phosphate + FAD <=> Glycerone phosphate + FADH2 (R00848, EC 1.1.5.3). Catalysed by glycerol-3-phosphate dehydrogenase: glpD (V910_101775).
- sn-Glycerol 3-phosphate <=> 1-Acyl-sn-glycerol 3-phosphate. Acyl phosphate + sn-Glycerol 3-phosphate <=> 1-Acyl-sn-glycerol 3-phosphate + Orthophosphate (R12241, EC 2.3.1.275). Catalysed by acyl phosphate:glycerol-3-phosphate acyltransferase: V910_200652.
- D-Ribulose 5-phosphate <=> D-Xylulose 5-phosphate (R01529, EC 5.1.3.1). Catalysed by ribulose-phosphate 3-epimerase: V910_101129.
- 2-Polyprenyl-6-methoxy-1,4-benzoquinone <=> 2-Polyprenyl-3-methyl-6-methoxy-1,4-benzoquinone. 2-Polyprenyl-6-methoxy-1,4-benzoquinone + S-Adenosyl-L-methionine <=> 2-Polyprenyl-3-methyl-6-methoxy-1,4-benzoquinone + S-Adenosyl-L-homocysteine (R08774). Catalysed by demethylmenaquinone methyltransferase / 2-methoxy-6-polyprenyl-1,4-benzoquinol methylase: V910_200228.
- D-Fructose 1,6-bisphosphate <=> Glycerone phosphate + D-Glyceraldehyde 3-phosphate (R01068, EC 4.1.2.13). Catalysed by fructose-bisphosphate aldolase, class II: V910_200421.
- D-Glyceraldehyde 3-phosphate <=> Glycerone phosphate (R01015, EC 5.3.1.1). Catalysed by triosephosphate isomerase (TIM): V910_100850.
- D-Glyceraldehyde 3-phosphate <=> 3-Phospho-D-glyceroyl phosphate. D-Glyceraldehyde 3-phosphate + Orthophosphate + NAD+ <=> 3-Phospho-D-glyceroyl phosphate + NADH + H+ (R01061, EC 1.2.1.12). Catalysed by glyceraldehyde 3-phosphate dehydrogenase (phosphorylating): V910_100301.
- D-Glyceraldehyde 3-phosphate + D-Fructose 6-phosphate <=> D-Erythrose 4-phosphate + D-Xylulose 5-phosphate. D-Fructose 6-phosphate + D-Glyceraldehyde 3-phosphate <=> D-Erythrose 4-phosphate + D-Xylulose 5-phosphate (R01067, EC 2.2.1.1). Catalysed by transketolase: tkt (V910_100302).
- D-Glyceraldehyde 3-phosphate + Sedoheptulose 7-phosphate <=> D-Xylulose 5-phosphate + D-Ribose 5-phosphate. Sedoheptulose 7-phosphate + D-Glyceraldehyde 3-phosphate <=> D-Ribose 5-phosphate + D-Xylulose 5-phosphate (R01641, EC 2.2.1.1). Catalysed by transketolase: tkt.
- D-Ribose 5-phosphate <=> 5-Phospho-alpha-D-ribose 1-diphosphate. ATP + D-Ribose 5-phosphate <=> AMP + 5-Phospho-alpha-D-ribose 1-diphosphate (R01049, EC 2.7.6.1). Catalysed by ribose-phosphate pyrophosphokinase: V910_100478.
- D-Ribose 5-phosphate <=> D-Ribulose 5-phosphate (R01056, EC 5.3.1.6). Catalysed by ribose 5-phosphate isomerase A: V910_100981.
- D-Glyceraldehyde 3-phosphate + Sedoheptulose 7-phosphate <=> D-Erythrose 4-phosphate + D-Fructose 6-phosphate. Sedoheptulose 7-phosphate + D-Glyceraldehyde 3-phosphate <=> D-Erythrose 4-phosphate + D-Fructose 6-phosphate (R08575, EC 2.2.1.2). Catalysed by transaldolase: V910_100237.
- D-Fructose 6-phosphate <=> D-Fructose 1,6-bisphosphate. D-Fructose 1,6-bisphosphate + H2O <=> D-Fructose 6-phosphate + Orthophosphate (R00762, EC 3.1.3.11). Catalysed by fructose-1,6-bisphosphatase I: V910_200420; fructose-1,6-bisphosphatase II / sedoheptulose-1,7-bisphosphatase: glpX (V910_100722).
- 2-Oxoadipate <=> Glutaryl-CoA. 2-Oxoadipate + CoA + NAD+ <=> Glutaryl-CoA + CO2 + NADH + H+ (R01933, EC 1.2.1.-). Catalysed by dihydrolipoyl dehydrogenase: V910_100136, lpdA-2, lpdA; 2-oxoglutarate dehydrogenase E2 component (dihydrolipoamide succinyltransferase): V910_100132.
- Glutaryl-CoA <=> Crotonoyl-CoA. Glutaryl-CoA + Electron-transferring flavoprotein <=> Crotonoyl-CoA + Reduced electron-transferring flavoprotein + CO2 (R02488, EC 1.3.8.6). Catalysed by glutaryl-CoA dehydrogenase: V910_100903.
- Indole <=> L-Tryptophan. L-Serine + Indole <=> L-Tryptophan + H2O (R00674, EC 4.2.1.20). Catalysed by tryptophan synthase alpha chain: trpA.
- L-Arginine <=> Urea + L-Ornithine. L-Arginine + H2O <=> L-Ornithine + Urea (R00551, EC 3.5.3.1). Catalysed by arginase: V910_200392.
- Agmatine <=> Putrescine. Agmatine + H2O <=> Putrescine + Urea (R01157, EC 3.5.3.11). Catalysed by agmatinase: V910_100104, V910_101188.
- Propanoyl-CoA <=> (S)-Methylmalonyl-CoA. ATP + Propanoyl-CoA + HCO3- <=> ADP + Orthophosphate + (S)-Methylmalonyl-CoA (R01859, EC 6.4.1.3). Catalysed by propionyl-CoA carboxylase alpha subunit: V910_100802; propionyl-CoA carboxylase beta subunit: ppcB (V910_100803).
- Prephenate <=> 3-(4-Hydroxyphenyl)pyruvate. Prephenate + NAD+ <=> 3-(4-Hydroxyphenyl)pyruvate + CO2 + NADH + H+ (R01728, EC 1.3.1.12). Catalysed by cyclohexadieny/prephenate dehydrogenase: V910_100075.
- Isocitrate <=> Oxalosuccinate. Isocitrate + NADP+ <=> Oxalosuccinate + NADPH + H+ (R01899, EC 1.1.1.42). Catalysed by isocitrate dehydrogenase: V910_100793.
- Oxalosuccinate <=> 2-Oxoglutarate. Oxalosuccinate <=> 2-Oxoglutarate + CO2 (R00268, EC 1.1.1.42). Catalysed by isocitrate dehydrogenase: V910_100793.
- (S)-Malate <=> Fumarate. (S)-Malate <=> Fumarate + H2O (R01082, EC 4.2.1.2). Catalysed by fumarate hydratase, class I: V910_101029; fumarate hydratase, class II: fumC (V910_201014).
- D-Glucose 1-phosphate <=> alpha-D-Glucose 6-phosphate (R00959, EC 5.4.2.2). Catalysed by phosphoglucomutase: V910_101909.
- alpha-D-Glucose 6-phosphate <=> beta-D-Glucose 6-phosphate (R02739, EC 5.3.1.9). Catalysed by glucose-6-phosphate isomerase: V910_101659.
- beta-D-Glucose 6-phosphate <=> D-Glucono-1,5-lactone 6-phosphate. beta-D-Glucose 6-phosphate + NADP+ <=> D-Glucono-1,5-lactone 6-phosphate + NADPH + H+ (R02736, EC 1.1.1.363, 1.1.1.49). Catalysed by glucose-6-phosphate 1-dehydrogenase: V910_200507.
- D-Glucono-1,5-lactone 6-phosphate <=> 6-Phospho-D-gluconate. D-Glucono-1,5-lactone 6-phosphate + H2O <=> 6-Phospho-D-gluconate (R02035, EC 3.1.1.31). Catalysed by 6-phosphogluconolactonase: V910_200506.
- 6-Phospho-D-gluconate <=> D-Ribulose 5-phosphate. 6-Phospho-D-gluconate + NADP+ <=> D-Ribulose 5-phosphate + CO2 + NADPH + H+ (R01528, EC 1.1.1.44). Catalysed by 6-phosphogluconate dehydrogenase: V910_201087.
- 6-Phospho-D-gluconate <=> D-Ribulose 5-phosphate. 6-Phospho-D-gluconate + NAD+ <=> D-Ribulose 5-phosphate + CO2 + NADH + H+ (R10221, EC 1.1.1.343). Catalysed by 6-phosphogluconate dehydrogenase: V910_201087.
- beta-D-Glucose 6-phosphate <=> D-Glucono-1,5-lactone 6-phosphate. beta-D-Glucose 6-phosphate + NAD+ <=> D-Glucono-1,5-lactone 6-phosphate + NADH + H+ (R10907, EC 1.1.1.363). Catalysed by glucose-6-phosphate 1-dehydrogenase: V910_200507.
- alpha-D-Glucose 6-phosphate <=> beta-D-Fructose 6-phosphate (R02740, EC 5.3.1.9). Catalysed by glucose-6-phosphate isomerase: V910_101659.
- alpha-D-Glucose 6-phosphate <=> D-Fructose 6-phosphate (R13199, EC 5.3.1.9). Catalysed by glucose-6-phosphate isomerase: V910_101659.
- D-Glucose 1-phosphate <=> D-Glucose 6-phosphate (R08639, EC 5.4.2.2). Catalysed by phosphoglucomutase: V910_101909.
- D-Glucose 6-phosphate <=> D-Glucose. ATP + D-Glucose <=> ADP + D-Glucose 6-phosphate (R00299, EC 2.7.1.2). Catalysed by glucokinase: glk (V910_200245).
- D-Glucose 6-phosphate <=> D-Fructose 6-phosphate (R00771, EC 5.3.1.9). Catalysed by glucose-6-phosphate isomerase: V910_101659.
- 1D-myo-Inositol 3-phosphate <=> myo-Inositol. 1D-myo-Inositol 3-phosphate + H2O <=> myo-Inositol + Orthophosphate (R01187, EC 3.1.3.25). Catalysed by myo-inositol-1(or 4)-monophosphatase: V910_100317, V910_200550, V910_200996.
- myo-Inositol <=> 2,4,6/3,5-Pentahydroxycyclohexanone. myo-Inositol + NAD+ <=> 2,4,6/3,5-Pentahydroxycyclohexanone + NADH + H+ (R01183, EC 1.1.1.18). Catalysed by myo-inositol 2-dehydrogenase / D-chiro-inositol 1-dehydrogenase: V910_200558.
- L-Homoserine <=> O-Succinyl-L-homoserine. Succinyl-CoA + L-Homoserine <=> CoA + O-Succinyl-L-homoserine (R01777, EC 2.3.1.46). Catalysed by homoserine O-succinyltransferase/O-acetyltransferase: metA (V910_200757).
- Succinate <=> Succinyl-CoA. ATP + Succinate + CoA <=> ADP + Orthophosphate + Succinyl-CoA (R00405, EC 6.2.1.5). Catalysed by succinyl-CoA synthetase alpha subunit: V910_100130; succinyl-CoA synthetase beta subunit: V910_100129.
- Succinate <=> Fumarate. Quinone + Succinate <=> Hydroquinone + Fumarate (R02164, EC 1.3.5.1). Catalysed by succinate dehydrogenase flavoprotein subunit: sdhA (V910_100153); succinate dehydrogenase iron-sulfur subunit: V910_100154; succinate dehydrogenase cytochrome b subunit: V910_100151; succinate dehydrogenase membrane anchor subunit: V910_100152.
- Succinate <=> Succinyl-CoA. Succinyl-CoA + Acetate <=> Acetyl-CoA + Succinate (R10343, EC 2.8.3.18). Catalysed by succinyl-CoA:acetate CoA-transferase: V910_100932.
- L-Threonine <=> Glycine. L-Threonine <=> Glycine + Acetaldehyde (R00751, EC 4.1.2.48). Catalysed by threonine aldolase: V910_200042.
- L-Threonine <=> 2-Oxobutanoate. L-Threonine <=> 2-Oxobutanoate + Ammonia (R00996, EC 4.3.1.19). Catalysed by threonine dehydratase: V910_100940.
- Penicillin <=> 6-Aminopenicillanate. Penicillin + H2O <=> Carboxylate + 6-Aminopenicillanate (R02170, EC 3.5.1.11). Catalysed by penicillin G amidase: V910_200206.
- Aminofructose 6-phosphate <=> Iminoerythrose 4-phosphate. Aminofructose 6-phosphate + D-Ribose 5-phosphate <=> Iminoerythrose 4-phosphate + Sedoheptulose 7-phosphate (R06590, EC 2.2.1.1). Catalysed by transketolase: tkt.
- AMP <=> ADP. ATP + AMP <=> 2 ADP (R00127, EC 2.7.4.3). Catalysed by adenylate kinase: V910_100781, V910_101249.
- IMP <=> 1-(5'-Phosphoribosyl)-5-formamido-4-imidazolecarboxamide. IMP + H2O <=> 1-(5'-Phosphoribosyl)-5-formamido-4-imidazolecarboxamide (R01127, EC 3.5.4.10). Catalysed by phosphoribosylaminoimidazolecarboxamide formyltransferase / IMP cyclohydrolase: V910_100226.
- IMP <=> Xanthosine 5'-phosphate. IMP + NAD+ + H2O <=> Xanthosine 5'-phosphate + NADH + H+ (R01130, EC 1.1.1.205). Catalysed by IMP dehydrogenase: V910_200870.
- Xanthosine 5'-phosphate <=> Xanthine. Xanthosine 5'-phosphate + Diphosphate <=> Xanthine + 5-Phospho-alpha-D-ribose 1-diphosphate (R02142, EC 2.4.2.22, 2.4.2.8). Catalysed by hypoxanthine phosphoribosyltransferase: V910_100078; xanthine phosphoribosyltransferase: gpt (V910_100945).
- Xanthosine 5'-phosphate <=> Xanthosine. Xanthosine 5'-phosphate + H2O <=> Xanthosine + Orthophosphate (R02719, EC 3.1.3.5). Catalysed by 5'/3'-nucleotidase: surE (V910_101095).
- L-Asparagine <=> L-Aspartate. L-Asparagine + H2O <=> L-Aspartate + Ammonia (R00485, EC 3.5.1.1). Catalysed by L-asparaginase: V910_100101.
- Sulfate <=> Adenylyl sulfate. ATP + Sulfate <=> Diphosphate + Adenylyl sulfate (R00529, EC 2.7.7.4). Catalysed by bifunctional enzyme CysN/CysC: V910_101781; sulfate adenylyltransferase subunit 2: V910_101782.
- Ethanol <=> Acetaldehyde. Ethanol + NAD+ <=> Acetaldehyde + NADH + H+ (R00754, EC 1.1.1.1). Catalysed by alcohol dehydrogenase: V910_101127, V910_200536; S-(hydroxymethyl)glutathione dehydrogenase / alcohol dehydrogenase: V910_101843; alcohol dehydrogenase, propanol-preferring: V910_100929, V910_101772.
- 5-Phosphoribosylamine <=> 5-Phospho-alpha-D-ribose 1-diphosphate. 5-Phosphoribosylamine + Diphosphate + L-Glutamate <=> L-Glutamine + 5-Phospho-alpha-D-ribose 1-diphosphate + H2O (R01072, EC 2.4.2.14). Catalysed by amidophosphoribosyltransferase: V910_101512.
- L-Leucine <=> 4-Methyl-2-oxopentanoate. L-Leucine + 2-Oxoglutarate <=> 4-Methyl-2-oxopentanoate + L-Glutamate (R01090, EC 2.6.1.42). Catalysed by branched-chain amino acid aminotransferase: V910_200598.
- Butanoyl-CoA <=> Crotonoyl-CoA. Butanoyl-CoA + FAD <=> FADH2 + Crotonoyl-CoA (R01175, EC 1.3.8.1, 1.3.8.7). Catalysed by butyryl-CoA dehydrogenase: V910_200792; acyl-CoA dehydrogenase: V910_200487.
- alpha-D-Glucose <=> beta-D-Glucose (R01602, EC 5.1.3.3). Catalysed by aldose 1-epimerase: V910_101122.
- beta-D-Glucose <=> beta-D-Glucose 6-phosphate. ATP + beta-D-Glucose <=> ADP + beta-D-Glucose 6-phosphate (R01600, EC 2.7.1.2). Catalysed by glucokinase: glk.
- Apo-[acyl-carrier protein] <=> Acyl-carrier protein. CoA + Apo-[acyl-carrier protein] <=> Adenosine 3',5'-bisphosphate + Acyl-carrier protein (R01625, EC 2.7.8.7). Catalysed by holo-[acyl-carrier protein] synthase: V910_101314; enterobactin synthetase component D / holo-[acyl-carrier protein] synthase: entD.
- alpha-D-Glucose <=> alpha-D-Glucose 6-phosphate. ATP + alpha-D-Glucose <=> ADP + alpha-D-Glucose 6-phosphate (R01786, EC 2.7.1.2). Catalysed by glucokinase: glk.
- (S)-3-Hydroxybutanoyl-CoA <=> Acetoacetyl-CoA. (S)-3-Hydroxybutanoyl-CoA + NAD+ <=> Acetoacetyl-CoA + NADH + H+ (R01975, EC 1.1.1.35). Catalysed by 3-hydroxyacyl-CoA dehydrogenase / enoyl-CoA hydratase / 3-hydroxybutyryl-CoA epimerase: V910_200491.
- N-Acetylornithine <=> N-Acetyl-L-glutamate 5-semialdehyde. N-Acetylornithine + 2-Oxoglutarate <=> N-Acetyl-L-glutamate 5-semialdehyde + L-Glutamate (R02283, EC 2.6.1.11). Catalysed by acetylornithine/N-succinyldiaminopimelate aminotransferase: V910_101643.
- (S)-3-Hydroxybutanoyl-CoA <=> Crotonoyl-CoA. (S)-3-Hydroxybutanoyl-CoA <=> Crotonoyl-CoA + H2O (R03026, EC 4.2.1.150, 4.2.1.17). Catalysed by enoyl-CoA hydratase: V910_101964, V910_200208, V910_200986; short-chain-enoyl-CoA hydratase: V910_100021; 3-hydroxyacyl-CoA dehydrogenase / enoyl-CoA hydratase / 3-hydroxybutyryl-CoA epimerase: V910_200491.
- (S)-2-Methylbutanoyl-CoA <=> 2-Methylbut-2-enoyl-CoA. (S)-2-Methylbutanoyl-CoA + Acceptor <=> 2-Methylbut-2-enoyl-CoA + Reduced acceptor (R03172, EC 1.3.8.1, 1.3.8.7). Catalysed by butyryl-CoA dehydrogenase: V910_200792; acyl-CoA dehydrogenase: V910_200487.
- 5-Phosphoribosylamine <=> 5'-Phosphoribosylglycinamide. ATP + 5-Phosphoribosylamine + Glycine <=> ADP + Orthophosphate + 5'-Phosphoribosylglycinamide (R04144, EC 6.3.4.13). Catalysed by phosphoribosylamine---glycine ligase: V910_101542.
- 5'-Phosphoribosylglycinamide <=> 5'-Phosphoribosyl-N-formylglycinamide. 10-Formyltetrahydrofolate + 5'-Phosphoribosylglycinamide <=> Tetrahydrofolate + 5'-Phosphoribosyl-N-formylglycinamide (R04325, EC 2.1.2.2). Catalysed by phosphoribosylglycinamide formyltransferase 1: V910_101263.
- 5'-Phosphoribosyl-N-formylglycinamide <=> 2-(Formamido)-N1-(5'-phosphoribosyl)acetamidine. ATP + 5'-Phosphoribosyl-N-formylglycinamide + L-Glutamine + H2O <=> ADP + Orthophosphate + 2-(Formamido)-N1-(5'-phosphoribosyl)acetamidine + L-Glutamate (R04463, EC 6.3.5.3). Catalysed by phosphoribosylformylglycinamidine synthase subunit PurS: V910_101136; phosphoribosylformylglycinamidine synthase subunit PurQ / glutaminase: V910_101137; phosphoribosylformylglycinamidine synthase subunit PurL: V910_101140.
- 2-(Formamido)-N1-(5'-phosphoribosyl)acetamidine <=> Aminoimidazole ribotide. ATP + 2-(Formamido)-N1-(5'-phosphoribosyl)acetamidine <=> ADP + Orthophosphate + Aminoimidazole ribotide (R04208, EC 6.3.3.1). Catalysed by phosphoribosylformylglycinamidine cyclo-ligase: V910_101262.
- Aminoimidazole ribotide <=> 5-Carboxyamino-1-(5-phospho-D-ribosyl)imidazole. ATP + Aminoimidazole ribotide + HCO3- <=> ADP + Orthophosphate + 5-Carboxyamino-1-(5-phospho-D-ribosyl)imidazole (R07404, EC 6.3.4.18). Catalysed by 5-(carboxyamino)imidazole ribonucleotide synthase: V910_100285.
- 5-Carboxyamino-1-(5-phospho-D-ribosyl)imidazole <=> 1-(5-Phospho-D-ribosyl)-5-amino-4-imidazolecarboxylate (R07405, EC 5.4.99.18). Catalysed by 5-(carboxyamino)imidazole ribonucleotide mutase: V910_100286.
- 1-(5-Phospho-D-ribosyl)-5-amino-4-imidazolecarboxylate <=> 1-(5'-Phosphoribosyl)-5-amino-4-(N-succinocarboxamide)-imidazole. ATP + 1-(5-Phospho-D-ribosyl)-5-amino-4-imidazolecarboxylate + L-Aspartate <=> ADP + Orthophosphate + 1-(5'-Phosphoribosyl)-5-amino-4-(N-succinocarboxamide)-imidazole (R04591, EC 6.3.2.6). Catalysed by phosphoribosylaminoimidazole-succinocarboxamide synthase: V910_101135.
- 1-(5'-Phosphoribosyl)-5-amino-4-(N-succinocarboxamide)-imidazole <=> 1-(5'-Phosphoribosyl)-5-amino-4-imidazolecarboxamide. 1-(5'-Phosphoribosyl)-5-amino-4-(N-succinocarboxamide)-imidazole <=> Fumarate + 1-(5'-Phosphoribosyl)-5-amino-4-imidazolecarboxamide (R04559, EC 4.3.2.2). Catalysed by adenylosuccinate lyase: V910_101130.
- 1-(5'-Phosphoribosyl)-5-amino-4-imidazolecarboxamide <=> 1-(5'-Phosphoribosyl)-5-formamido-4-imidazolecarboxamide. 10-Formyltetrahydrofolate + 1-(5'-Phosphoribosyl)-5-amino-4-imidazolecarboxamide <=> Tetrahydrofolate + 1-(5'-Phosphoribosyl)-5-formamido-4-imidazolecarboxamide (R04560, EC 2.1.2.3). Catalysed by phosphoribosylaminoimidazolecarboxamide formyltransferase / IMP cyclohydrolase: V910_100226.
- (2S,3S)-3-Hydroxy-2-methylbutanoyl-CoA <=> 2-Methylacetoacetyl-CoA. (2S,3S)-3-Hydroxy-2-methylbutanoyl-CoA + NAD+ <=> 2-Methylacetoacetyl-CoA + NADH + H+ (R04203, EC 1.1.1.35). Catalysed by 3-hydroxyacyl-CoA dehydrogenase / enoyl-CoA hydratase / 3-hydroxybutyryl-CoA epimerase: V910_200491.
- (2S,3S)-3-Hydroxy-2-methylbutanoyl-CoA <=> 2-Methylbut-2-enoyl-CoA. (2S,3S)-3-Hydroxy-2-methylbutanoyl-CoA <=> 2-Methylbut-2-enoyl-CoA + H2O (R04204, EC 4.2.1.17). Catalysed by enoyl-CoA hydratase: V910_101964, V910_200208, V910_200986; 3-hydroxyacyl-CoA dehydrogenase / enoyl-CoA hydratase / 3-hydroxybutyryl-CoA epimerase: V910_200491.
- 2-Octaprenyl-6-methoxy-1,4-benzoquinone <=> 2-Octaprenyl-3-methyl-6-methoxy-1,4-benzoquinone. 2-Octaprenyl-6-methoxy-1,4-benzoquinone + S-Adenosyl-L-methionine <=> 2-Octaprenyl-3-methyl-6-methoxy-1,4-benzoquinone + S-Adenosyl-L-homocysteine (R04990). Catalysed by demethylmenaquinone methyltransferase / 2-methoxy-6-polyprenyl-1,4-benzoquinol methylase: V910_200228.
- 2-Octaprenyl-3-methyl-5-hydroxy-6-methoxy-1,4-benzoquinone <=> Ubiquinone-8. 2-Octaprenyl-3-methyl-5-hydroxy-6-methoxy-1,4-benzoquinone + S-Adenosyl-L-methionine <=> Ubiquinone-8 + S-Adenosyl-L-homocysteine (R05614, EC 2.1.1.64). Catalysed by 2-polyprenyl-6-hydroxyphenyl methylase / 3-demethylubiquinone-9 3-methyltransferase: V910_100179.
- UDP-glucose <=> D-Glucose 1-phosphate. UTP + D-Glucose 1-phosphate <=> Diphosphate + UDP-glucose (R00289, EC 2.7.7.9). Catalysed by UTP--glucose-1-phosphate uridylyltransferase: V910_200023.
- D-Fructose <=> D-Fructose 6-phosphate. ATP + D-Fructose <=> ADP + D-Fructose 6-phosphate (R00760, EC 2.7.1.4). Catalysed by fructokinase: V910_101856.
- (S)-3-Methyl-2-oxopentanoic acid + Enzyme N6-(lipoyl)lysine <=> [Dihydrolipoyllysine-residue (2-methylpropanoyl)transferase] S-(2-methylbutanoyl)dihydrolipoyllysine + CO2 (R04225, EC 1.2.4.4). Catalysed by 2-oxoisovalerate dehydrogenase E1 component subunit alpha: V910_200728; 2-oxoisovalerate dehydrogenase E1 component subunit beta: V910_200727; 2-oxoisovalerate dehydrogenase E1 component: V910_200060, V910_200210.
- Prephytoene diphosphate <=> all-trans-Phytoene + Diphosphate (R07270, EC 2.5.1.32). Catalysed by 15-cis-phytoene synthase: V910_101088.
- Enzyme N6-(dihydrolipoyl)lysine + NAD+ <=> Enzyme N6-(lipoyl)lysine + NADH + H+ (R07618, EC 1.8.1.4). Catalysed by dihydrolipoyl dehydrogenase: V910_100136, lpdA-2, lpdA.

Other genes on the map
- V910_200016: Homospermidine synthase [K00808; EC 2.5.1.44]
- V910_101461: pyruvate phosphate dikinase [K01006; EC 2.7.9.1]
- V910_101201: fatty acid\/phospholipid synthesis protein PlsX [K03621; EC 2.3.1.274]

Modules complete in this genome
- Valine/isoleucine biosynthesis, pyruvate => valine / 2-oxobutanoate => isoleucine (M00019)
- Cysteine biosynthesis, serine => cysteine (M00021)
- Shikimate pathway, phosphoenolpyruvate + erythrose-4P => chorismate (M00022)
- Histidine biosynthesis, PRPP => histidine (M00026)
- Glyoxylate cycle (M00012)
- Threonine biosynthesis, aspartate => homoserine => threonine (M00018)
- Leucine biosynthesis, 2-oxoisovalerate => 2-oxoisocaproate (M00432)

Related pathways
- Glycolysis / Gluconeogenesis; Citrate cycle (TCA cycle); Pentose phosphate pathway; Ascorbate and aldarate metabolism; Ubiquinone and other terpenoid-quinone biosynthesis; Arginine biosynthesis; Purine metabolism; Alanine, aspartate and glutamate metabolism; Glycine, serine and threonine metabolism; Monobactam biosynthesis; Cysteine and methionine metabolism; Valine, leucine and isoleucine degradation; Valine, leucine and isoleucine biosynthesis; Lysine biosynthesis; Carbapenem biosynthesis; Histidine metabolism; Tryptophan metabolism; Phenylalanine, tyrosine and tryptophan biosynthesis; Novobiocin biosynthesis; Phosphonate and phosphinate metabolism; Cyanoamino acid metabolism; Starch and sucrose metabolism; Streptomycin biosynthesis; Polyketide sugar unit biosynthesis; Glycerophospholipid metabolism; Glyoxylate and dicarboxylate metabolism; Butanoate metabolism; Riboflavin metabolism; Pantothenate and CoA biosynthesis; Porphyrin metabolism; Terpenoid backbone biosynthesis; Carotenoid biosynthesis; Biosynthesis of various plant secondary metabolites; Biosynthesis of siderophore group nonribosomal peptides
